SRR9275428.asm1 (Gibbons-Lab/2021_microbiome_course_data): Murein Biosynthesis
Organism: an organism or community that the file does not name
9 reactions and 4 genes.
The model file names no subsystems; reactions are grouped by the subsystem or pathway that their identifiers have in BiGG, VMH, KEGG or MetaCyc, so a group may be only a fragment of its pathway.

1. Murein L,D-carboxypeptidase (murein4p4p) (periplasm) (MLDCP1Bpp), EC 3.4.17.13
   H2O + Two linked disacharide tetrapeptide murein units (uncrosslinked, middle of chain) → D-Alanine + Two linked disacharide tetrapeptide and tripeptide murein units (uncrosslinked, middle of chain)  (periplasm)

2. Murein polymerizing transglycosylase (MPTG)
   2 Undecaprenyl-diphospho-N-acetylmuramoyl-(N-acetylglucosamine)-L-ala-D-glu-meso-2,6-diaminopimeloyl-D-ala-D-ala [cytosol] → 2 H+ [cytosol] + Two linked disacharide pentapeptide murein units (uncrosslinked, middle of chain) [periplasm] + 2 Undecaprenyl diphosphate [cytosol]
   Genes: k141_32_129 or k141_32_134 or k141_38_46 or (k141_32_129 and k141_38_46)

3. Murein crosslinking transpeptidase 1A:(A2pm->D-ala) (periplasm) (MCTP1App)
   Two linked disacharide pentapeptide murein units (uncrosslinked, middle of chain) → D-Alanine + Two disacharide linked murein units, pentapeptide crosslinked tetrapeptide (A2pm->D-ala) (middle of chain)  (periplasm)
   Genes: k141_1_34 or k141_32_134 or k141_38_46 or (k141_1_34 and k141_32_134)

4. Murein D,D-carboxypeptidase (murein5px4p) (periplasm) (MDDCP1pp), EC 3.4.16.4
   H2O + Two disacharide linked murein units, pentapeptide crosslinked tetrapeptide (A2pm->D-ala) (middle of chain) → D-Alanine + Two disacharide linked murein units, tetrapeptide corsslinked tetrapeptide (A2pm->D-ala) (middle of chain)  (periplasm)

5. Murein crosslinking transpeptidase 1B:(A2pm->A2pm) (periplasm) (MCTP1Bpp)
   Two linked disacharide pentapeptide murein units (uncrosslinked, middle of chain) → D-Alanyl-D-alanine + Two disacharide linked murein units, pentapeptide corsslinked tripeptide (A2pm->A2pm) (middle of chain)  (periplasm)
   Genes: k141_38_46

6. Murein L,D-carboxypeptidase (murein5px3p) (periplasm) (MLDCP3App), EC 3.4.17.13
   H2O + Two disacharide linked murein units, pentapeptide corsslinked tripeptide (A2pm->A2pm) (middle of chain) → D-Alanyl-D-alanine + Two disacharide linked murein units, tripeptide crosslinked tripeptide (A2pm->A2pm) (middle of chain)  (periplasm)

7. Murein polymerizing transglycosylase 2 (three linked units) (MPTG2)
   Two linked disacharide pentapeptide murein units (uncrosslinked, middle of chain) [periplasm] + Undecaprenyl-diphospho-N-acetylmuramoyl-(N-acetylglucosamine)-L-ala-D-glu-meso-2,6-diaminopimeloyl-D-ala-D-ala [cytosol] → H+ [cytosol] + Three linked disacharide pentapeptide murein units (uncrosslinked, middle of chain) [periplasm] + Undecaprenyl diphosphate [cytosol]
   Genes: k141_32_129 or k141_38_46 or (k141_32_129 and k141_38_46)

8. Murein crosslinking transpeptidase 1A:(A2pm->D-ala) (periplasm) (MCTP2App)
   Three linked disacharide pentapeptide murein units (uncrosslinked, middle of chain) → 2 D-Alanine + Three disacharide linked murein units (pentapeptide crosslinked tetrapeptide (A2pm->D-ala) tetrapeptide corsslinked tetrapeptide (A2pm->D-ala)) (middle of chain)  (periplasm)
   Genes: k141_1_34 or k141_32_134 or k141_38_46 or (k141_1_34 and k141_32_134)

9. Murein D,D-carboxypeptidase (murein5px4px4p) (periplasm) (MDDCP2pp), EC 3.4.16.4
   H2O + Three disacharide linked murein units (pentapeptide crosslinked tetrapeptide (A2pm->D-ala) tetrapeptide corsslinked tetrapeptide (A2pm->D-ala)) (middle of chain) → D-Alanine + Three disacharide linked murein units (tetrapeptide crosslinked tetrapeptide (A2pm->D-ala) & tetrapeptide corsslinked tetrapeptide (A2pm->D-ala)) (middle of chain)  (periplasm)